One subsystem of Canto-Encalada2022-FBA of simultaneous degradation of ammonia and pollutants (sys-bio/antimony), a genome-scale metabolic model of Nitrosomonas europaea: 1 reaction.
The model file names no subsystems; reactions are grouped by the subsystem or pathway that their identifiers have in BiGG, VMH, KEGG or MetaCyc, so a group may be only a fragment of its pathway.

Boundary reactions, extracellular space, leaves the system: Undecaprenyl-diphospho-N-acetylmuramoyl-(N-acetylglucosamine)-L-ala-D-glu-meso-2,6-diaminopimeloyl-D-ala-D-ala.

Subsystem: peptidoglycan biosynthesis I (meso-diaminopimelate containing)